Pathway: Metabolic pathways - Streptomyces subrutilus (part 1 of 8)
KEGG pathway ssub01100
Organism: Streptomyces subrutilus (Prokaryotes > Bacteria > Actinomycetota > Streptomyces)
Derived from the reference map by orthology, which does not show that the pathway is active here.
Class: Pathway map

## beta-Oxidation (module M00087, complete in this genome)
Step 1: Palmitoyl-CoA <=> trans-Hexadec-2-enoyl-CoA. Palmitoyl-CoA + FAD <=> trans-Hexadec-2-enoyl-CoA + FADH2 (R01279, EC 1.3.3.6, 1.3.8.7, 1.3.8.8). Catalysed by acyl-CoA oxidase: CP968_32710; acyl-CoA dehydrogenase: CP968_26155, CP968_27970, CP968_33620; long-chain-acyl-CoA dehydrogenase: CP968_06565, CP968_21405.
Step 2: trans-Hexadec-2-enoyl-CoA <=> (S)-3-Hydroxyhexadecanoyl-CoA. (S)-3-Hydroxyhexadecanoyl-CoA <=> trans-Hexadec-2-enoyl-CoA + H2O (R04738, EC 4.2.1.17). Catalysed by enoyl-CoA hydratase: CP968_10495; 3-hydroxyacyl-CoA dehydrogenase / enoyl-CoA hydratase / 3-hydroxybutyryl-CoA epimerase: CP968_06555.
Step 3: (S)-3-Hydroxyhexadecanoyl-CoA <=> 3-Oxopalmitoyl-CoA. (S)-3-Hydroxyhexadecanoyl-CoA + NAD+ <=> 3-Oxopalmitoyl-CoA + NADH + H+ (R04737, EC 1.1.1.35). Catalysed by 3-hydroxyacyl-CoA dehydrogenase / enoyl-CoA hydratase / 3-hydroxybutyryl-CoA epimerase: CP968_06555.
Step 4: 3-Oxopalmitoyl-CoA <=> Tetradecanoyl-CoA + Acetyl-CoA. Tetradecanoyl-CoA + Acetyl-CoA <=> CoA + 3-Oxopalmitoyl-CoA (R03991, EC 2.3.1.16). Catalysed by acetyl-CoA acyltransferase: CP968_23115, CP968_24635, CP968_08255, CP968_23270.
Step 5: Tetradecanoyl-CoA <=> trans-Tetradec-2-enoyl-CoA. Tetradecanoyl-CoA + FAD <=> trans-Tetradec-2-enoyl-CoA + FADH2 (R03990, EC 1.3.3.6, 1.3.8.7, 1.3.8.8). Catalysed by acyl-CoA oxidase: CP968_32710; acyl-CoA dehydrogenase: CP968_26155, CP968_27970, CP968_33620; long-chain-acyl-CoA dehydrogenase: CP968_06565, CP968_21405.
Step 6: trans-Tetradec-2-enoyl-CoA <=> (S)-3-Hydroxytetradecanoyl-CoA. (S)-3-Hydroxytetradecanoyl-CoA <=> trans-Tetradec-2-enoyl-CoA + H2O (R04740, EC 4.2.1.17). Catalysed by enoyl-CoA hydratase: CP968_10495; 3-hydroxyacyl-CoA dehydrogenase / enoyl-CoA hydratase / 3-hydroxybutyryl-CoA epimerase: CP968_06555.
Step 7: (S)-3-Hydroxytetradecanoyl-CoA <=> 3-Oxotetradecanoyl-CoA. (S)-3-Hydroxytetradecanoyl-CoA + NAD+ <=> 3-Oxotetradecanoyl-CoA + NADH (R04739, EC 1.1.1.35). Catalysed by 3-hydroxyacyl-CoA dehydrogenase / enoyl-CoA hydratase / 3-hydroxybutyryl-CoA epimerase: CP968_06555.
Step 8: 3-Oxotetradecanoyl-CoA <=> Lauroyl-CoA + Acetyl-CoA. Lauroyl-CoA + Acetyl-CoA <=> CoA + 3-Oxotetradecanoyl-CoA (R03858, EC 2.3.1.16). Catalysed by acetyl-CoA acyltransferase: CP968_23115, CP968_24635, CP968_08255, CP968_23270.
Step 9: Lauroyl-CoA <=> 2-trans-Dodecenoyl-CoA. Lauroyl-CoA + FAD <=> 2-trans-Dodecenoyl-CoA + FADH2 (R03857, EC 1.3.3.6, 1.3.8.7, 1.3.8.8). Catalysed by acyl-CoA oxidase: CP968_32710; acyl-CoA dehydrogenase: CP968_26155, CP968_27970, CP968_33620; long-chain-acyl-CoA dehydrogenase: CP968_06565, CP968_21405.
Step 10: 2-trans-Dodecenoyl-CoA <=> (S)-3-Hydroxydodecanoyl-CoA. (S)-3-Hydroxydodecanoyl-CoA <=> 2-trans-Dodecenoyl-CoA + H2O (R04170, EC 4.2.1.17). Catalysed by enoyl-CoA hydratase: CP968_10495; 3-hydroxyacyl-CoA dehydrogenase / enoyl-CoA hydratase / 3-hydroxybutyryl-CoA epimerase: CP968_06555.
Step 11: (S)-3-Hydroxydodecanoyl-CoA <=> 3-Oxododecanoyl-CoA. (S)-3-Hydroxydodecanoyl-CoA + NAD+ <=> 3-Oxododecanoyl-CoA + NADH + H+ (R04741, EC 1.1.1.35). Catalysed by 3-hydroxyacyl-CoA dehydrogenase / enoyl-CoA hydratase / 3-hydroxybutyryl-CoA epimerase: CP968_06555.
Step 12: 3-Oxododecanoyl-CoA <=> Decanoyl-CoA + Acetyl-CoA. Decanoyl-CoA + Acetyl-CoA <=> CoA + 3-Oxododecanoyl-CoA (R04742, EC 2.3.1.16). Catalysed by acetyl-CoA acyltransferase: CP968_23115, CP968_24635, CP968_08255, CP968_23270.
Step 13: Decanoyl-CoA <=> trans-Dec-2-enoyl-CoA. Decanoyl-CoA + FAD <=> trans-Dec-2-enoyl-CoA + FADH2 (R04754, EC 1.3.3.6, 1.3.8.7, 1.3.8.8). Catalysed by acyl-CoA oxidase: CP968_32710; acyl-CoA dehydrogenase: CP968_26155, CP968_27970, CP968_33620; long-chain-acyl-CoA dehydrogenase: CP968_06565, CP968_21405.
Step 14: trans-Dec-2-enoyl-CoA <=> (S)-Hydroxydecanoyl-CoA. (S)-Hydroxydecanoyl-CoA <=> trans-Dec-2-enoyl-CoA + H2O (R04744, EC 4.2.1.17). Catalysed by enoyl-CoA hydratase: CP968_10495; 3-hydroxyacyl-CoA dehydrogenase / enoyl-CoA hydratase / 3-hydroxybutyryl-CoA epimerase: CP968_06555.
Step 15: (S)-Hydroxydecanoyl-CoA <=> 3-Oxodecanoyl-CoA. Reaction R04743. No gene is listed for this step.
Step 16: 3-Oxodecanoyl-CoA <=> Octanoyl-CoA + Acetyl-CoA. Octanoyl-CoA + Acetyl-CoA <=> CoA + 3-Oxodecanoyl-CoA (R03778, EC 2.3.1.16). Catalysed by acetyl-CoA acyltransferase: CP968_23115, CP968_24635, CP968_08255, CP968_23270.
Step 17: Octanoyl-CoA <=> trans-Oct-2-enoyl-CoA. Octanoyl-CoA + FAD <=> trans-Oct-2-enoyl-CoA + FADH2 (R03777, EC 1.3.3.6, 1.3.8.7, 1.3.8.8). Catalysed by acyl-CoA oxidase: CP968_32710; acyl-CoA dehydrogenase: CP968_26155, CP968_27970, CP968_33620; long-chain-acyl-CoA dehydrogenase: CP968_06565, CP968_21405.
Step 18: trans-Oct-2-enoyl-CoA <=> (S)-3-Hydroxyoctanoyl-CoA. (S)-3-Hydroxyoctanoyl-CoA <=> trans-Oct-2-enoyl-CoA + H2O (R04746, EC 4.2.1.17). Catalysed by enoyl-CoA hydratase: CP968_10495; 3-hydroxyacyl-CoA dehydrogenase / enoyl-CoA hydratase / 3-hydroxybutyryl-CoA epimerase: CP968_06555.
Step 19: (S)-3-Hydroxyoctanoyl-CoA <=> 3-Oxooctanoyl-CoA. (S)-3-Hydroxyoctanoyl-CoA + NAD+ <=> 3-Oxooctanoyl-CoA + NADH + H+ (R04745, EC 1.1.1.35). Catalysed by 3-hydroxyacyl-CoA dehydrogenase / enoyl-CoA hydratase / 3-hydroxybutyryl-CoA epimerase: CP968_06555.
Step 20: 3-Oxooctanoyl-CoA <=> Hexanoyl-CoA + Acetyl-CoA. Hexanoyl-CoA + Acetyl-CoA <=> CoA + 3-Oxooctanoyl-CoA (R04747, EC 2.3.1.16). Catalysed by acetyl-CoA acyltransferase: CP968_23115, CP968_24635, CP968_08255, CP968_23270.
Step 21: Hexanoyl-CoA <=> trans-Hex-2-enoyl-CoA. Hexanoyl-CoA + FAD <=> trans-Hex-2-enoyl-CoA + FADH2 (R04751, EC 1.3.3.6, 1.3.8.7, 1.3.8.8). Catalysed by acyl-CoA oxidase: CP968_32710; acyl-CoA dehydrogenase: CP968_26155, CP968_27970, CP968_33620; long-chain-acyl-CoA dehydrogenase: CP968_06565, CP968_21405.
Step 22: trans-Hex-2-enoyl-CoA <=> (S)-Hydroxyhexanoyl-CoA. (S)-Hydroxyhexanoyl-CoA <=> trans-Hex-2-enoyl-CoA + H2O (R04749, EC 4.2.1.17). Catalysed by enoyl-CoA hydratase: CP968_10495; 3-hydroxyacyl-CoA dehydrogenase / enoyl-CoA hydratase / 3-hydroxybutyryl-CoA epimerase: CP968_06555.
Step 23: (S)-Hydroxyhexanoyl-CoA <=> 3-Oxohexanoyl-CoA. (S)-Hydroxyhexanoyl-CoA + NAD+ <=> 3-Oxohexanoyl-CoA + NADH + H+ (R04748, EC 1.1.1.35). Catalysed by 3-hydroxyacyl-CoA dehydrogenase / enoyl-CoA hydratase / 3-hydroxybutyryl-CoA epimerase: CP968_06555.
Step 24: 3-Oxohexanoyl-CoA <=> Butanoyl-CoA + Acetyl-CoA. Acetyl-CoA + Butanoyl-CoA <=> CoA + 3-Oxohexanoyl-CoA (R01177, EC 2.3.1.16, 2.3.1.9). Catalysed by acetyl-CoA C-acetyltransferase: CP968_06560, CP968_10780, CP968_20120, CP968_23115, CP968_24635, CP968_29960; acetyl-CoA acyltransferase: CP968_23115, CP968_24635, CP968_08255, CP968_23270.
Step 25: Butanoyl-CoA <=> Crotonoyl-CoA. Butanoyl-CoA + FAD <=> FADH2 + Crotonoyl-CoA (R01175, EC 1.3.3.6, 1.3.8.7). Catalysed by acyl-CoA oxidase: CP968_32710; acyl-CoA dehydrogenase: CP968_26155, CP968_27970, CP968_33620.
Step 26: Crotonoyl-CoA <=> (S)-3-Hydroxybutanoyl-CoA. (S)-3-Hydroxybutanoyl-CoA <=> Crotonoyl-CoA + H2O (R03026, EC 4.2.1.17). Catalysed by enoyl-CoA hydratase: CP968_10495; 3-hydroxyacyl-CoA dehydrogenase / enoyl-CoA hydratase / 3-hydroxybutyryl-CoA epimerase: CP968_06555.
Step 27: (S)-3-Hydroxybutanoyl-CoA <=> Acetoacetyl-CoA. (S)-3-Hydroxybutanoyl-CoA + NAD+ <=> Acetoacetyl-CoA + NADH + H+ (R01975, EC 1.1.1.35). Catalysed by 3-hydroxyacyl-CoA dehydrogenase / enoyl-CoA hydratase / 3-hydroxybutyryl-CoA epimerase: CP968_06555.
Step 28: Acetoacetyl-CoA <=> Acetyl-CoA. 2 Acetyl-CoA <=> CoA + Acetoacetyl-CoA (R00238, EC 2.3.1.16, 2.3.1.9). Catalysed by acetyl-CoA C-acetyltransferase: CP968_06560, CP968_10780, CP968_20120, CP968_23115, CP968_24635, CP968_29960; acetyl-CoA acyltransferase: CP968_23115, CP968_24635, CP968_08255, CP968_23270.

## Citrate cycle (TCA cycle, Krebs cycle) (module M00009, complete in this genome)
Step 1: Acetyl-CoA + Oxaloacetate <=> Citrate. Citrate + CoA <=> Acetyl-CoA + H2O + Oxaloacetate (R00351, EC 2.3.3.1). Catalysed by citrate synthase: CP968_08840, CP968_08845, CP968_18985, CP968_21510.
Step 2: Citrate <=> Isocitrate. Citrate <=> cis-Aconitate + H2O (R01325, EC 4.2.1.3). Catalysed by aconitate hydratase: acnA (CP968_08355). Then: Isocitrate <=> cis-Aconitate + H2O (R01900, EC 4.2.1.3). Catalysed by aconitate hydratase: acnA. Alternatively: Citrate <=> Isocitrate (R01324, EC 4.2.1.3). Catalysed by aconitate hydratase: acnA.
Step 3: Isocitrate <=> 2-Oxoglutarate. Isocitrate + NADP+ <=> Oxalosuccinate + NADPH + H+ (R01899, EC 1.1.1.42). Catalysed by isocitrate dehydrogenase: CP968_06205. Then: Oxalosuccinate <=> 2-Oxoglutarate + CO2 (R00268, EC 1.1.1.42). Catalysed by isocitrate dehydrogenase: CP968_06205. Alternatively: Isocitrate + NADP+ <=> 2-Oxoglutarate + CO2 + NADPH + H+ (R00267, EC 1.1.1.42). Catalysed by isocitrate dehydrogenase: CP968_06205.
Step 4: 2-Oxoglutarate + Enzyme N6-(lipoyl)lysine => [Dihydrolipoyllysine-residue succinyltransferase] S-succinyldihydrolipoyllysine. 2-Oxoglutarate + Thiamin diphosphate <=> 3-Carboxy-1-hydroxypropyl-ThPP + CO2 (R00621, EC 1.2.4.2). Catalysed by multifunctional 2-oxoglutarate metabolism enzyme: CP968_11395. Then: 3-Carboxy-1-hydroxypropyl-ThPP + Enzyme N6-(lipoyl)lysine <=> [Dihydrolipoyllysine-residue succinyltransferase] S-succinyldihydrolipoyllysine + Thiamin diphosphate (R03316, EC 1.2.4.2). Catalysed by multifunctional 2-oxoglutarate metabolism enzyme: CP968_11395. Alternatively: 2-Oxoglutarate + Enzyme N6-(lipoyl)lysine <=> [Dihydrolipoyllysine-residue succinyltransferase] S-succinyldihydrolipoyllysine + CO2 (R01700, EC 1.2.4.2). Catalysed by multifunctional 2-oxoglutarate metabolism enzyme: CP968_11395.
Step 5: [Dihydrolipoyllysine-residue succinyltransferase] S-succinyldihydrolipoyllysine => Succinyl-CoA + Enzyme N6-(dihydrolipoyl)lysine. Succinyl-CoA + Enzyme N6-(dihydrolipoyl)lysine <=> CoA + [Dihydrolipoyllysine-residue succinyltransferase] S-succinyldihydrolipoyllysine (R02570, EC 2.3.1.61). Catalysed by multifunctional 2-oxoglutarate metabolism enzyme: CP968_11395.
Step 6: Enzyme N6-(dihydrolipoyl)lysine <=> Enzyme N6-(lipoyl)lysine. Enzyme N6-(dihydrolipoyl)lysine + NAD+ <=> Enzyme N6-(lipoyl)lysine + NADH + H+ (R07618, EC 1.8.1.4). Catalysed by dihydrolipoyl dehydrogenase: lpdA (CP968_23780).
- Alternative to steps 4-5: 2-Oxoglutarate <=> Succinyl-CoA. 2 Reduced ferredoxin + Succinyl-CoA + CO2 + 2 H+ <=> 2 Oxidized ferredoxin + 2-Oxoglutarate + CoA (R01197, EC 1.2.7.11, 1.2.7.3). Catalysed by 2-oxoglutarate/2-oxoacid ferredoxin oxidoreductase subunit alpha: CP968_14380; 2-oxoglutarate/2-oxoacid ferredoxin oxidoreductase subunit beta: CP968_14385.
Step 7: Succinyl-CoA <=> Succinate. ATP + Succinate + CoA <=> ADP + Orthophosphate + Succinyl-CoA (R00405, EC 6.2.1.5). Catalysed by succinyl-CoA synthetase alpha subunit: sucD (CP968_13490); succinyl-CoA synthetase beta subunit: CP968_13495.
Step 8: Succinate <=> Fumarate. Quinone + Succinate <=> Hydroquinone + Fumarate (R02164, EC 1.3.5.1). Catalysed by succinate dehydrogenase flavoprotein subunit: CP968_05455, CP968_12280, CP968_13260; succinate dehydrogenase iron-sulfur subunit: CP968_05450, CP968_12285, CP968_13265; succinate dehydrogenase cytochrome b subunit: CP968_05460, sdhC (CP968_13250); succinate dehydrogenase membrane anchor subunit: CP968_13255.
Step 9: Fumarate <=> (S)-Malate. (S)-Malate <=> Fumarate + H2O (R01082, EC 4.2.1.2). Catalysed by fumarate hydratase, class I: CP968_12450; fumarate hydratase, class II: CP968_12465.
Step 10: (S)-Malate <=> Oxaloacetate. (S)-Malate + NAD+ <=> Oxaloacetate + NADH + H+ (R00342, EC 1.1.1.37). Catalysed by malate dehydrogenase: CP968_13435.

## Pentose phosphate pathway (Pentose phosphate cycle) (module M00004, complete in this genome)
Step 1: beta-D-Glucose 6-phosphate <=> D-Glucono-1,5-lactone 6-phosphate. beta-D-Glucose 6-phosphate + NADP+ <=> D-Glucono-1,5-lactone 6-phosphate + NADPH + H+ (R02736, EC 1.1.1.363, 1.1.1.49). Catalysed by glucose-6-phosphate 1-dehydrogenase: zwf (CP968_03610), CP968_25095. Alternatively: beta-D-Glucose 6-phosphate + NAD+ <=> D-Glucono-1,5-lactone 6-phosphate + NADH + H+ (R10907, EC 1.1.1.363). Catalysed by glucose-6-phosphate 1-dehydrogenase: zwf, CP968_25095.
Step 2: D-Glucono-1,5-lactone 6-phosphate <=> 6-Phospho-D-gluconate. D-Glucono-1,5-lactone 6-phosphate + H2O <=> 6-Phospho-D-gluconate (R02035, EC 3.1.1.31). Catalysed by 6-phosphogluconolactonase: pgl (CP968_25085).
Step 3: 6-Phospho-D-gluconate <=> D-Ribulose 5-phosphate. 6-Phospho-D-gluconate + NADP+ <=> D-Ribulose 5-phosphate + CO2 + NADPH + H+ (R01528, EC 1.1.1.44). Catalysed by 6-phosphogluconate dehydrogenase: gndA (CP968_05595), gnd (CP968_16970). Alternatively: 6-Phospho-D-gluconate + NAD+ <=> D-Ribulose 5-phosphate + CO2 + NADH + H+ (R10221, EC 1.1.1.343). Catalysed by 6-phosphogluconate dehydrogenase: gndA, gnd.
Step 4: D-Ribulose 5-phosphate <=> D-Xylulose 5-phosphate (R01529, EC 5.1.3.1). Catalysed by ribulose-phosphate 3-epimerase: rpe (CP968_27250).
Step 5: From the product of step 3: D-Ribulose 5-phosphate <=> D-Ribose 5-phosphate. D-Ribose 5-phosphate <=> D-Ribulose 5-phosphate (R01056, EC 5.3.1.6). Catalysed by ribose 5-phosphate isomerase B: CP968_21925.
Step 6: D-Ribose 5-phosphate + D-Xylulose 5-phosphate <=> Sedoheptulose 7-phosphate + D-Glyceraldehyde 3-phosphate. Sedoheptulose 7-phosphate + D-Glyceraldehyde 3-phosphate <=> D-Ribose 5-phosphate + D-Xylulose 5-phosphate (R01641, EC 2.2.1.1). Catalysed by transketolase: CP968_06285, CP968_25105.
Step 7: Sedoheptulose 7-phosphate + D-Glyceraldehyde 3-phosphate <=> D-Erythrose 4-phosphate + D-Fructose 6-phosphate (R08575, EC 2.2.1.2). Catalysed by transaldolase: tal (CP968_01135), CP968_15800, tal (CP968_25100).
Step 8: D-Erythrose 4-phosphate + D-Xylulose 5-phosphate <=> D-Fructose 6-phosphate + D-Glyceraldehyde 3-phosphate. D-Fructose 6-phosphate + D-Glyceraldehyde 3-phosphate <=> D-Erythrose 4-phosphate + D-Xylulose 5-phosphate (R01067, EC 2.2.1.1). Catalysed by transketolase: CP968_06285, CP968_25105.
Step 9: D-Fructose 6-phosphate <=> alpha-D-Glucose 6-phosphate. alpha-D-Glucose 6-phosphate <=> D-Fructose 6-phosphate (R13199, EC 5.3.1.9). Catalysed by glucose-6-phosphate isomerase: CP968_25080.
Step 10: alpha-D-Glucose 6-phosphate <=> beta-D-Glucose 6-phosphate (R02739, EC 5.3.1.9). Catalysed by glucose-6-phosphate isomerase: CP968_25080.

## Valine/isoleucine biosynthesis, pyruvate => valine / 2-oxobutanoate => isoleucine (module M00019, complete in this genome)
Step 1: Pyruvate <=> (S)-2-Acetolactate. (S)-2-Acetolactate + CO2 <=> 2 Pyruvate (R00226, EC 2.2.1.6). Catalysed by acetolactate synthase I/II/III large subunit: CP968_10185, CP968_21425; acetolactate synthase I/III small subunit: ilvN (CP968_10180).
Step 2: (S)-2-Acetolactate <=> 3-Hydroxy-3-methyl-2-oxobutanoic acid (R05071, EC 1.1.1.86). Catalysed by ketol-acid reductoisomerase: ilvC (CP968_10175).
Step 3: 3-Hydroxy-3-methyl-2-oxobutanoic acid => (R)-2,3-Dihydroxy-3-methylbutanoate. (R)-2,3-Dihydroxy-3-methylbutanoate + NADP+ <=> 3-Hydroxy-3-methyl-2-oxobutanoic acid + NADPH + H+ (R04440, EC 1.1.1.86). Catalysed by ketol-acid reductoisomerase: ilvC.
- Alternative to steps 2-3: (S)-2-Acetolactate => (R)-2,3-Dihydroxy-3-methylbutanoate. (R)-2,3-Dihydroxy-3-methylbutanoate + NADP+ <=> (S)-2-Acetolactate + NADPH + H+ (R04439, EC 1.1.1.86). Catalysed by ketol-acid reductoisomerase: ilvC.
Step 4: (R)-2,3-Dihydroxy-3-methylbutanoate <=> 3-Methyl-2-oxobutanoic acid. (R)-2,3-Dihydroxy-3-methylbutanoate <=> 3-Methyl-2-oxobutanoic acid + H2O (R04441, EC 4.2.1.9). Catalysed by dihydroxy-acid dehydratase: CP968_14965.
Step 5: 3-Methyl-2-oxobutanoic acid <=> L-Valine. L-Valine + 2-Oxoglutarate <=> 3-Methyl-2-oxobutanoic acid + L-Glutamate (R01214, EC 2.6.1.42). Catalysed by branched-chain amino acid aminotransferase: CP968_10120, CP968_26845.
Step 6: New starting compound: 2-Oxobutanoate <=> (S)-2-Aceto-2-hydroxybutanoate. Pyruvate + 2-Oxobutanoate <=> (S)-2-Aceto-2-hydroxybutanoate + CO2 (R08648, EC 2.2.1.6). Catalysed by acetolactate synthase I/II/III large subunit: CP968_10185, CP968_21425; acetolactate synthase I/III small subunit: ilvN.
Step 7: (S)-2-Aceto-2-hydroxybutanoate <=> (R)-3-Hydroxy-3-methyl-2-oxopentanoate (R05069, EC 1.1.1.86). Catalysed by ketol-acid reductoisomerase: ilvC.
Step 8: (R)-3-Hydroxy-3-methyl-2-oxopentanoate => (R)-2,3-Dihydroxy-3-methylpentanoate. (R)-2,3-Dihydroxy-3-methylpentanoate + NADP+ <=> (R)-3-Hydroxy-3-methyl-2-oxopentanoate + NADPH + H+ (R05068, EC 1.1.1.86). Catalysed by ketol-acid reductoisomerase: ilvC.
Step 9: (R)-2,3-Dihydroxy-3-methylpentanoate <=> (S)-3-Methyl-2-oxopentanoic acid. (R)-2,3-Dihydroxy-3-methylpentanoate <=> (S)-3-Methyl-2-oxopentanoic acid + H2O (R05070, EC 4.2.1.9). Catalysed by dihydroxy-acid dehydratase: CP968_14965.
Step 10: (S)-3-Methyl-2-oxopentanoic acid <=> L-Isoleucine. L-Isoleucine + 2-Oxoglutarate <=> (S)-3-Methyl-2-oxopentanoic acid + L-Glutamate (R02199, EC 2.6.1.42). Catalysed by branched-chain amino acid aminotransferase: CP968_10120, CP968_26845.

## De novo purine biosynthesis, PRPP + glutamine => IMP (module M00048, complete in this genome)
Step 1: 5-Phospho-alpha-D-ribose 1-diphosphate + L-Glutamine <=> 5-Phosphoribosylamine. 5-Phosphoribosylamine + Diphosphate + L-Glutamate <=> L-Glutamine + 5-Phospho-alpha-D-ribose 1-diphosphate + H2O (R01072, EC 2.4.2.14). Catalysed by amidophosphoribosyltransferase: CP968_17905.
Step 2: 5-Phosphoribosylamine <=> 5'-Phosphoribosylglycinamide. ATP + 5-Phosphoribosylamine + Glycine <=> ADP + Orthophosphate + 5'-Phosphoribosylglycinamide (R04144, EC 6.3.4.13). Catalysed by phosphoribosylamine---glycine ligase: purD (CP968_17810).
Step 3: 5'-Phosphoribosylglycinamide <=> 5'-Phosphoribosyl-N-formylglycinamide. 10-Formyltetrahydrofolate + 5'-Phosphoribosylglycinamide <=> Tetrahydrofolate + 5'-Phosphoribosyl-N-formylglycinamide (R04325, EC 2.1.2.2). Catalysed by phosphoribosylglycinamide formyltransferase 1: CP968_13470.
Step 4: 5'-Phosphoribosyl-N-formylglycinamide <=> 2-(Formamido)-N1-(5'-phosphoribosyl)acetamidine. ATP + 5'-Phosphoribosyl-N-formylglycinamide + L-Glutamine + H2O <=> ADP + Orthophosphate + 2-(Formamido)-N1-(5'-phosphoribosyl)acetamidine + L-Glutamate (R04463, EC 6.3.5.3). Catalysed by phosphoribosylformylglycinamidine synthase subunit PurS: purS (CP968_17870); phosphoribosylformylglycinamidine synthase subunit PurQ / glutaminase: purQ (CP968_17875); phosphoribosylformylglycinamidine synthase subunit PurL: purL (CP968_17880).
Step 5: 2-(Formamido)-N1-(5'-phosphoribosyl)acetamidine <=> Aminoimidazole ribotide. ATP + 2-(Formamido)-N1-(5'-phosphoribosyl)acetamidine <=> ADP + Orthophosphate + Aminoimidazole ribotide (R04208, EC 6.3.3.1). Catalysed by phosphoribosylformylglycinamidine cyclo-ligase: CP968_17910.
Step 6: Aminoimidazole ribotide <=> 5-Carboxyamino-1-(5-phospho-D-ribosyl)imidazole. ATP + Aminoimidazole ribotide + HCO3- <=> ADP + Orthophosphate + 5-Carboxyamino-1-(5-phospho-D-ribosyl)imidazole (R07404, EC 6.3.4.18). Catalysed by 5-(carboxyamino)imidazole ribonucleotide synthase: CP968_20210.
Step 7: 5-Carboxyamino-1-(5-phospho-D-ribosyl)imidazole <=> 1-(5-Phospho-D-ribosyl)-5-amino-4-imidazolecarboxylate (R07405, EC 5.4.99.18). Catalysed by 5-(carboxyamino)imidazole ribonucleotide mutase: purE (CP968_20215).
Step 8: 1-(5-Phospho-D-ribosyl)-5-amino-4-imidazolecarboxylate <=> 1-(5'-Phosphoribosyl)-5-amino-4-(N-succinocarboxamide)-imidazole. ATP + 1-(5-Phospho-D-ribosyl)-5-amino-4-imidazolecarboxylate + L-Aspartate <=> ADP + Orthophosphate + 1-(5'-Phosphoribosyl)-5-amino-4-(N-succinocarboxamide)-imidazole (R04591, EC 6.3.2.6). Catalysed by phosphoribosylaminoimidazole-succinocarboxamide synthase: CP968_17825.
Step 9: 1-(5'-Phosphoribosyl)-5-amino-4-(N-succinocarboxamide)-imidazole <=> 1-(5'-Phosphoribosyl)-5-amino-4-imidazolecarboxamide. 1-(5'-Phosphoribosyl)-5-amino-4-(N-succinocarboxamide)-imidazole <=> Fumarate + 1-(5'-Phosphoribosyl)-5-amino-4-imidazolecarboxamide (R04559, EC 4.3.2.2). Catalysed by adenylosuccinate lyase: CP968_28265.
Step 10: 1-(5'-Phosphoribosyl)-5-amino-4-imidazolecarboxamide <=> 1-(5'-Phosphoribosyl)-5-formamido-4-imidazolecarboxamide. 10-Formyltetrahydrofolate + 1-(5'-Phosphoribosyl)-5-amino-4-imidazolecarboxamide <=> Tetrahydrofolate + 1-(5'-Phosphoribosyl)-5-formamido-4-imidazolecarboxamide (R04560, EC 2.1.2.3). Catalysed by phosphoribosylaminoimidazolecarboxamide formyltransferase / IMP cyclohydrolase: purH (CP968_13465).
Step 11: 1-(5'-Phosphoribosyl)-5-formamido-4-imidazolecarboxamide <=> IMP. IMP + H2O <=> 1-(5'-Phosphoribosyl)-5-formamido-4-imidazolecarboxamide (R01127, EC 3.5.4.10). Catalysed by phosphoribosylaminoimidazolecarboxamide formyltransferase / IMP cyclohydrolase: purH.

## Glycolysis (Embden-Meyerhof pathway), glucose => pyruvate (module M00001, complete in this genome)
Step 1: alpha-D-Glucose <=> alpha-D-Glucose 6-phosphate. ATP + alpha-D-Glucose <=> ADP + alpha-D-Glucose 6-phosphate (R01786, EC 2.7.1.2). Catalysed by glucokinase: CP968_07240, CP968_09095, CP968_18670, CP968_24040. Alternatively: Polyphosphate + alpha-D-Glucose <=> Polyphosphate + alpha-D-Glucose 6-phosphate (R02189, EC 2.7.1.63). Catalysed by polyphosphate glucokinase: CP968_12395.
Step 2: alpha-D-Glucose 6-phosphate <=> D-Fructose 6-phosphate. Reaction R13199 (CP968_25080), as in step 9 of module M00004.
Step 3: D-Fructose 6-phosphate <=> D-Fructose 1,6-bisphosphate. ATP + D-Fructose 6-phosphate <=> ADP + D-Fructose 1,6-bisphosphate (R00756, EC 2.7.1.11). Catalysed by ATP-dependent phosphofructokinase / diphosphate-dependent phosphofructokinase: CP968_10655, CP968_24075, CP968_28375.
Step 4: D-Fructose 1,6-bisphosphate <=> Glycerone phosphate + D-Glyceraldehyde 3-phosphate (R01068, EC 4.1.2.13). Catalysed by fructose-bisphosphate aldolase, class II: CP968_15835, CP968_28825, CP968_29730.
Step 5: Glycerone phosphate <=> D-Glyceraldehyde 3-phosphate. D-Glyceraldehyde 3-phosphate <=> Glycerone phosphate (R01015, EC 5.3.1.1). Catalysed by triosephosphate isomerase (TIM): CP968_25065.
Step 6: D-Glyceraldehyde 3-phosphate <=> 3-Phospho-D-glyceroyl phosphate. D-Glyceraldehyde 3-phosphate + Orthophosphate + NAD+ <=> 3-Phospho-D-glyceroyl phosphate + NADH + H+ (R01061, EC 1.2.1.12). Catalysed by glyceraldehyde 3-phosphate dehydrogenase (phosphorylating): CP968_04220, gap (CP968_25055).
Step 7: 3-Phospho-D-glyceroyl phosphate <=> 3-Phospho-D-glycerate. ATP + 3-Phospho-D-glycerate <=> ADP + 3-Phospho-D-glyceroyl phosphate (R01512, EC 2.7.2.3). Catalysed by phosphoglycerate kinase: CP968_25060.
Step 8: 3-Phospho-D-glycerate <=> 2-Phospho-D-glycerate. 2-Phospho-D-glycerate <=> 3-Phospho-D-glycerate (R01518, EC 5.4.2.11). Catalysed by 2,3-bisphosphoglycerate-dependent phosphoglycerate mutase: CP968_18460; 2,3-bisphosphoglycerate-dependent phosphoglycerate mutase: CP968_05095.
Step 9: 2-Phospho-D-glycerate <=> Phosphoenolpyruvate. 2-Phospho-D-glycerate <=> Phosphoenolpyruvate + H2O (R00658, EC 4.2.1.11). Catalysed by enolase 1/2/3: CP968_20055.
Step 10: Phosphoenolpyruvate <=> Pyruvate. ATP + Pyruvate <=> ADP + Phosphoenolpyruvate (R00200, EC 2.7.1.40). Catalysed by pyruvate kinase: pyk (CP968_10670), pyk (CP968_24750).

## Histidine biosynthesis, PRPP => histidine (module M00026, complete in this genome)
Step 1: 5-Phospho-alpha-D-ribose 1-diphosphate <=> 1-(5-Phospho-D-ribosyl)-ATP. 1-(5-Phospho-D-ribosyl)-ATP + Diphosphate <=> ATP + 5-Phospho-alpha-D-ribose 1-diphosphate (R01071, EC 2.4.2.17). Catalysed by ATP phosphoribosyltransferase: CP968_27415.
Step 2: 1-(5-Phospho-D-ribosyl)-ATP <=> Phosphoribosyl-AMP. 1-(5-Phospho-D-ribosyl)-ATP + H2O <=> Phosphoribosyl-AMP + Diphosphate (R04035, EC 3.6.1.31). Catalysed by phosphoribosyl-ATP pyrophosphohydrolase: CP968_27410.
Step 3: Phosphoribosyl-AMP <=> 5-(5-Phospho-D-ribosylaminoformimino)-1-(5-phosphoribosyl)-imidazole-4-carboxamide. Phosphoribosyl-AMP + H2O <=> 5-(5-Phospho-D-ribosylaminoformimino)-1-(5-phosphoribosyl)-imidazole-4-carboxamide (R04037, EC 3.5.4.19). Catalysed by phosphoribosyl-AMP cyclohydrolase: hisI (CP968_24470).
Step 4: 5-(5-Phospho-D-ribosylaminoformimino)-1-(5-phosphoribosyl)-imidazole-4-carboxamide <=> N-(5'-Phospho-D-1'-ribulosylformimino)-5-amino-1-(5''-phospho-D-ribosyl)-4-imidazolecarboxamide (R04640, EC 5.3.1.16). Catalysed by phosphoribosyl isomerase A: priA (CP968_24450).
Step 5: N-(5'-Phospho-D-1'-ribulosylformimino)-5-amino-1-(5''-phospho-D-ribosyl)-4-imidazolecarboxamide <=> D-erythro-1-(Imidazol-4-yl)glycerol 3-phosphate. N-(5'-Phospho-D-1'-ribulosylformimino)-5-amino-1-(5''-phospho-D-ribosyl)-4-imidazolecarboxamide + L-Glutamine <=> D-erythro-1-(Imidazol-4-yl)glycerol 3-phosphate + 1-(5'-Phosphoribosyl)-5-amino-4-imidazolecarboxamide + L-Glutamate (R04558, EC 4.3.2.10). Catalysed by imidazole glycerol-phosphate synthase subunit HisF: hisF (CP968_24460); imidazole glycerol-phosphate synthase subunit HisH: hisH (CP968_24445).
Step 6: D-erythro-1-(Imidazol-4-yl)glycerol 3-phosphate <=> 3-(Imidazol-4-yl)-2-oxopropyl phosphate. D-erythro-1-(Imidazol-4-yl)glycerol 3-phosphate <=> 3-(Imidazol-4-yl)-2-oxopropyl phosphate + H2O (R03457, EC 4.2.1.19). Catalysed by imidazoleglycerol-phosphate dehydratase: hisB (CP968_24440).
Step 7: 3-(Imidazol-4-yl)-2-oxopropyl phosphate <=> L-Histidinol phosphate. L-Histidinol phosphate + 2-Oxoglutarate <=> 3-(Imidazol-4-yl)-2-oxopropyl phosphate + L-Glutamate (R03243, EC 2.6.1.9). Catalysed by histidinol-phosphate aminotransferase: hisC (CP968_17250), CP968_24435, CP968_25300.
Step 8: L-Histidinol phosphate <=> L-Histidinol. L-Histidinol phosphate + H2O <=> L-Histidinol + Orthophosphate (R03013, EC 3.1.3.15). Catalysed by histidinol-phosphatase (PHP family): CP968_05140; histidinol-phosphatase: hisN (CP968_11775).
Step 9: L-Histidinol <=> L-Histidinal. L-Histidinol + NAD+ <=> L-Histidinal + NADH + H+ (R03012, EC 1.1.1.23). Catalysed by histidinol dehydrogenase: hisD (CP968_24430).
Step 10: L-Histidinal <=> L-Histidine. L-Histidinal + H2O + NAD+ <=> L-Histidine + NADH + H+ (R01163, EC 1.1.1.23). Catalysed by histidinol dehydrogenase: hisD.

## Lysine biosynthesis, succinyl-DAP pathway, aspartate => lysine (module M00016, complete in this genome)
Step 1: L-Aspartate <=> 4-Phospho-L-aspartate. ATP + L-Aspartate <=> ADP + 4-Phospho-L-aspartate (R00480, EC 2.7.2.4). Catalysed by aspartate kinase: CP968_15640.
Step 2: 4-Phospho-L-aspartate <=> L-Aspartate 4-semialdehyde. L-Aspartate 4-semialdehyde + Orthophosphate + NADP+ <=> 4-Phospho-L-aspartate + NADPH + H+ (R02291, EC 1.2.1.11). Catalysed by aspartate-semialdehyde dehydrogenase: CP968_15635, CP968_21865.
Step 3: L-Aspartate 4-semialdehyde <=> (2S,4S)-4-Hydroxy-2,3,4,5-tetrahydrodipicolinate. L-Aspartate 4-semialdehyde + Pyruvate <=> (2S,4S)-4-Hydroxy-2,3,4,5-tetrahydrodipicolinate + H2O (R10147, EC 4.3.3.7). Catalysed by 4-hydroxy-tetrahydrodipicolinate synthase: dapA (CP968_09295).
Step 4: (2S,4S)-4-Hydroxy-2,3,4,5-tetrahydrodipicolinate <=> 2,3,4,5-Tetrahydrodipicolinate. 2,3,4,5-Tetrahydrodipicolinate + NAD+ + H2O <=> (2S,4S)-4-Hydroxy-2,3,4,5-tetrahydrodipicolinate + NADH + H+ (R04198, EC 1.17.1.8). Catalysed by 4-hydroxy-tetrahydrodipicolinate reductase: CP968_09320. Alternatively: 2,3,4,5-Tetrahydrodipicolinate + NADP+ + H2O <=> (2S,4S)-4-Hydroxy-2,3,4,5-tetrahydrodipicolinate + NADPH + H+ (R04199, EC 1.17.1.8). Catalysed by 4-hydroxy-tetrahydrodipicolinate reductase: CP968_09320.
Step 5: 2,3,4,5-Tetrahydrodipicolinate <=> N-Succinyl-2-L-amino-6-oxoheptanedioate. Succinyl-CoA + 2,3,4,5-Tetrahydrodipicolinate + H2O <=> CoA + N-Succinyl-2-L-amino-6-oxoheptanedioate (R04365, EC 2.3.1.117). Catalysed by 2,3,4,5-tetrahydropyridine-2,6-dicarboxylate N-succinyltransferase: dapD (CP968_25215).
Step 6: N-Succinyl-2-L-amino-6-oxoheptanedioate <=> N-Succinyl-LL-2,6-diaminoheptanedioate. N-Succinyl-LL-2,6-diaminoheptanedioate + 2-Oxoglutarate <=> N-Succinyl-2-L-amino-6-oxoheptanedioate + L-Glutamate (R04475, EC 2.6.1.17). Catalysed by acetylornithine/N-succinyldiaminopimelate aminotransferase: CP968_26670; N-succinyldiaminopimelate aminotransferase: dapC (CP968_15870).
Step 7: N-Succinyl-LL-2,6-diaminoheptanedioate <=> LL-2,6-Diaminoheptanedioate. N-Succinyl-LL-2,6-diaminoheptanedioate + H2O <=> Succinate + LL-2,6-Diaminoheptanedioate (R02734, EC 3.5.1.18). Catalysed by succinyl-diaminopimelate desuccinylase: CP968_12145.
Step 8: LL-2,6-Diaminoheptanedioate <=> meso-2,6-Diaminoheptanedioate (R02735, EC 5.1.1.7). Catalysed by diaminopimelate epimerase: CP968_09055.
Step 9: meso-2,6-Diaminoheptanedioate <=> L-Lysine. meso-2,6-Diaminoheptanedioate <=> L-Lysine + CO2 (R00451, EC 4.1.1.20). Catalysed by diaminopimelate decarboxylase: lysA (CP968_04230), lysA (CP968_11035), CP968_20145.

## Heme biosynthesis, plants and bacteria, glutamate => heme (module M00121, complete in this genome)
Step 1: L-Glutamate <=> L-Glutamyl-tRNA(Glu). tRNA(Glu) + L-Glutamate + ATP <=> L-Glutamyl-tRNA(Glu) + Diphosphate + AMP (R05578, EC 6.1.1.17). Catalysed by glutamyl-tRNA synthetase: CP968_10015, CP968_11195.
Step 2: L-Glutamyl-tRNA(Glu) <=> (S)-4-Amino-5-oxopentanoate. L-Glutamyl-tRNA(Glu) + NADPH + H+ <=> (S)-4-Amino-5-oxopentanoate + tRNA(Glu) + NADP+ (R04109, EC 1.2.1.70). Catalysed by glutamyl-tRNA reductase: CP968_11145, CP968_14840.
Step 3: (S)-4-Amino-5-oxopentanoate <=> 5-Aminolevulinate. 5-Aminolevulinate <=> (S)-4-Amino-5-oxopentanoate (R02272, EC 5.4.3.8). Catalysed by glutamate-1-semialdehyde 2,1-aminomutase: hemL (CP968_11135), hemL (CP968_14715).
Step 4: 5-Aminolevulinate <=> Porphobilinogen. 2 5-Aminolevulinate <=> Porphobilinogen + 2 H2O (R00036, EC 4.2.1.24). Catalysed by porphobilinogen synthase: hemB (CP968_11150), hemB (CP968_14810).
Step 5: Porphobilinogen <=> Hydroxymethylbilane. 4 Porphobilinogen + H2O <=> Hydroxymethylbilane + 4 Ammonia (R00084, EC 2.5.1.61). Catalysed by hydroxymethylbilane synthase: CP968_01055, CP968_14835.
Step 6: Hydroxymethylbilane <=> Uroporphyrinogen III. Hydroxymethylbilane <=> Uroporphyrinogen III + H2O (R03165, EC 4.2.1.75). Catalysed by uroporphyrinogen-III synthase: CP968_20600; uroporphyrinogen III methyltransferase / synthase: CP968_14830.
Step 7: Uroporphyrinogen III <=> Coproporphyrinogen III. Uroporphyrinogen III <=> Coproporphyrinogen III + 4 CO2 (R03197, EC 4.1.1.37). Catalysed by uroporphyrinogen decarboxylase: hemE (CP968_08235).
Step 8: Coproporphyrinogen III <=> Protoporphyrinogen IX. Coproporphyrinogen III + 2 S-Adenosyl-L-methionine <=> Protoporphyrinogen IX + 2 CO2 + 2 L-Methionine + 2 5'-Deoxyadenosine (R06895, EC 1.3.98.3). Catalysed by oxygen-independent coproporphyrinogen III oxidase: CP968_04715.
Step 9: Protoporphyrinogen IX <=> Protoporphyrin. Protoporphyrinogen IX + 3 Oxygen <=> Protoporphyrin + 3 Hydrogen peroxide (R03222, EC 1.3.3.4). Catalysed by protoporphyrinogen/coproporphyrinogen III oxidase: hemG (CP968_08220).
Step 10: Protoporphyrin <=> Heme. Protoporphyrin + Fe2+ <=> Heme + 2 H+ (R00310, EC 4.98.1.1). Catalysed by protoporphyrin/coproporphyrin ferrochelatase: CP968_08745.

## Cobalamin biosynthesis, cobyrinate a,c-diamide => cobalamin (module M00122, complete in this genome)
Step 1: Cob(II)yrinate a,c diamide <=> Adenosyl cobyrinate a,c diamide. 2 ATP + 2 Cob(II)yrinate a,c diamide + [Reduced NADPH---hemoprotein reductase] <=> 2 Triphosphate + 2 Adenosyl cobyrinate a,c diamide + [Oxidized NADPH---hemoprotein reductase] (R12184, EC 2.5.1.17). Catalysed by cob(I)alamin adenosyltransferase: CP968_10855; cob(I)alamin adenosyltransferase: cobO (CP968_25315).
Step 2: Adenosyl cobyrinate a,c diamide <=> Adenosyl cobyrinate hexaamide. Adenosyl cobyrinate a,c diamide + 4 L-Glutamine + 4 ATP + 4 H2O <=> Adenosyl cobyrinate hexaamide + 4 L-Glutamate + 4 Orthophosphate + 4 ADP (R05225, EC 6.3.5.10). Catalysed by adenosylcobyric acid synthase: CP968_25325.
Step 3: Adenosyl cobyrinate hexaamide <=> Adenosyl cobinamide. ATP + Adenosyl cobyrinate hexaamide + (R)-1-Aminopropan-2-ol <=> ADP + Orthophosphate + Adenosyl cobinamide (R07302, EC 6.3.1.10). Catalysed by adenosylcobinamide-phosphate synthase: CP968_25330.
Step 4: Adenosyl cobinamide <=> Adenosyl cobinamide phosphate. Adenosyl cobinamide + ATP <=> Adenosyl cobinamide phosphate + ADP (R05221, EC 2.7.1.156). Catalysed by adenosylcobinamide kinase / adenosylcobinamide-phosphate guanylyltransferase: CP968_23835. Alternatively: Adenosyl cobinamide + GTP <=> Adenosyl cobinamide phosphate + GDP (R06558, EC 2.7.1.156). Catalysed by adenosylcobinamide kinase / adenosylcobinamide-phosphate guanylyltransferase: CP968_23835.
- Alternative to steps 3-4: Adenosyl cobyrinate hexaamide <=> Adenosyl cobinamide phosphate. Adenosyl cobyrinate hexaamide + D-1-Aminopropan-2-ol O-phosphate + ATP <=> Adenosyl cobinamide phosphate + ADP + Orthophosphate (R06529, EC 6.3.1.10). Catalysed by adenosylcobinamide-phosphate synthase: CP968_25330.
Step 5: Adenosyl cobinamide phosphate <=> Adenosine-GDP-cobinamide. Adenosyl cobinamide phosphate + GTP <=> Adenosine-GDP-cobinamide + Diphosphate (R05222, EC 2.7.7.62). Catalysed by adenosylcobinamide kinase / adenosylcobinamide-phosphate guanylyltransferase: CP968_23835.
Step 6: New starting compound: Dimethylbenzimidazole <=> N1-(5-Phospho-alpha-D-ribosyl)-5,6-dimethylbenzimidazole. Nicotinate D-ribonucleotide + Dimethylbenzimidazole <=> Nicotinate + N1-(5-Phospho-alpha-D-ribosyl)-5,6-dimethylbenzimidazole + H+ (R04148, EC 2.4.2.21). Catalysed by nicotinate-nucleotide--dimethylbenzimidazole phosphoribosyltransferase: cobT (CP968_23830), cobT (CP968_26775).
